2-Oxocarboxylic acid metabolism - Pseudomonas xanthosomatis
KEGG pathway pxa01210
Organism: Pseudomonas xanthosomatis (Prokaryotes > Bacteria > other Gammaproteobacteria > Pseudomonas)
The steps and any description are KEGG's general ones. This genome's genes are matched to them by orthology.
Class: Pathway map

[Valine/isoleucine biosynthesis, pyruvate => valine / 2-oxobutanoate => isoleucine (module M00019, complete in this genome)]
Step 1: Pyruvate => (S)-2-Acetolactate. (S)-2-Acetolactate + CO2 <=> 2 Pyruvate (R00226, EC 2.2.1.6). Catalysed by acetolactate synthase I/II/III large subunit: KSS93_07135, KSS93_08625, KSS93_09450; acetolactate synthase I/III small subunit: ilvN (KSS93_07140).
Step 2: (S)-2-Acetolactate <=> 3-Hydroxy-3-methyl-2-oxobutanoic acid (R05071, EC 1.1.1.86). Catalysed by ketol-acid reductoisomerase: ilvC (KSS93_07145).
Step 3: 3-Hydroxy-3-methyl-2-oxobutanoic acid => (R)-2,3-Dihydroxy-3-methylbutanoate. (R)-2,3-Dihydroxy-3-methylbutanoate + NADP+ <=> 3-Hydroxy-3-methyl-2-oxobutanoic acid + NADPH + H+ (R04440, EC 1.1.1.86). Catalysed by ketol-acid reductoisomerase: ilvC.
Alternative to steps 2-3: (S)-2-Acetolactate => (R)-2,3-Dihydroxy-3-methylbutanoate. (R)-2,3-Dihydroxy-3-methylbutanoate + NADP+ <=> (S)-2-Acetolactate + NADPH + H+ (R04439, EC 1.1.1.86). Catalysed by ketol-acid reductoisomerase: ilvC.
Step 4: (R)-2,3-Dihydroxy-3-methylbutanoate => 3-Methyl-2-oxobutanoic acid. (R)-2,3-Dihydroxy-3-methylbutanoate <=> 3-Methyl-2-oxobutanoic acid + H2O (R04441, EC 4.2.1.9). Catalysed by dihydroxy-acid dehydratase: ilvD (KSS93_00620).
Step 5: 3-Methyl-2-oxobutanoic acid <=> L-Valine. L-Valine + 2-Oxoglutarate <=> 3-Methyl-2-oxobutanoic acid + L-Glutamate (R01214, EC 2.6.1.42). Catalysed by branched-chain amino acid aminotransferase: KSS93_14855.
Step 6: New starting compound: 2-Oxobutanoate => (S)-2-Aceto-2-hydroxybutanoate. Pyruvate + 2-Oxobutanoate <=> (S)-2-Aceto-2-hydroxybutanoate + CO2 (R08648, EC 2.2.1.6). Catalysed by acetolactate synthase I/II/III large subunit: KSS93_07135, KSS93_08625, KSS93_09450; acetolactate synthase I/III small subunit: ilvN.
Step 7: (S)-2-Aceto-2-hydroxybutanoate <=> (R)-3-Hydroxy-3-methyl-2-oxopentanoate (R05069, EC 1.1.1.86). Catalysed by ketol-acid reductoisomerase: ilvC.
Step 8: (R)-3-Hydroxy-3-methyl-2-oxopentanoate => (R)-2,3-Dihydroxy-3-methylpentanoate. (R)-2,3-Dihydroxy-3-methylpentanoate + NADP+ <=> (R)-3-Hydroxy-3-methyl-2-oxopentanoate + NADPH + H+ (R05068, EC 1.1.1.86). Catalysed by ketol-acid reductoisomerase: ilvC.
Step 9: (R)-2,3-Dihydroxy-3-methylpentanoate => (S)-3-Methyl-2-oxopentanoic acid. (R)-2,3-Dihydroxy-3-methylpentanoate <=> (S)-3-Methyl-2-oxopentanoic acid + H2O (R05070, EC 4.2.1.9). Catalysed by dihydroxy-acid dehydratase: ilvD.
Step 10: (S)-3-Methyl-2-oxopentanoic acid <=> L-Isoleucine. L-Isoleucine + 2-Oxoglutarate <=> (S)-3-Methyl-2-oxopentanoic acid + L-Glutamate (R02199, EC 2.6.1.42). Catalysed by branched-chain amino acid aminotransferase: KSS93_14855.

[Citrate cycle, first carbon oxidation, oxaloacetate => 2-oxoglutarate (module M00010, complete in this genome)]
Step 1: Oxaloacetate + Acetyl-CoA => Citrate. Citrate + CoA <=> Acetyl-CoA + H2O + Oxaloacetate (R00351, EC 2.3.3.1, 2.3.3.5). Catalysed by citrate synthase: gltA (KSS93_20825); 2-methylcitrate synthase: prpC (KSS93_12500).
Step 2: Citrate => Isocitrate. Citrate <=> cis-Aconitate + H2O (R01325, EC 4.2.1.3). Catalysed by aconitate hydratase: acnA (KSS93_11745); aconitate hydratase 2 / 2-methylisocitrate dehydratase: acnB (KSS93_12515). Then: Isocitrate <=> cis-Aconitate + H2O (R01900, EC 4.2.1.3). Catalysed by aconitate hydratase: acnA; aconitate hydratase 2 / 2-methylisocitrate dehydratase: acnB. Alternatively: Citrate <=> Isocitrate (R01324, EC 4.2.1.3). Catalysed by aconitate hydratase: acnA; aconitate hydratase 2 / 2-methylisocitrate dehydratase: acnB.
Step 3: Isocitrate => 2-Oxoglutarate. Isocitrate + NADP+ <=> Oxalosuccinate + NADPH + H+ (R01899, EC 1.1.1.42). Catalysed by isocitrate dehydrogenase: KSS93_13495, icd (KSS93_13500). Then: Oxalosuccinate <=> 2-Oxoglutarate + CO2 (R00268, EC 1.1.1.42). Catalysed by isocitrate dehydrogenase: KSS93_13495, icd. Alternatively: Isocitrate + NADP+ <=> 2-Oxoglutarate + CO2 + NADPH + H+ (R00267, EC 1.1.1.42). Catalysed by isocitrate dehydrogenase: KSS93_13495, icd.

[Ornithine biosynthesis, glutamate => ornithine (module M00028, complete in this genome)]
Step 1: L-Glutamate => N-Acetyl-L-glutamate. Acetyl-CoA + L-Glutamate <=> CoA + N-Acetyl-L-glutamate (R00259, EC 2.3.1.1). Catalysed by glutamate N-acetyltransferase / amino-acid N-acetyltransferase: argJ (KSS93_08155); amino-acid N-acetyltransferase: argA (KSS93_00945).
Step 2: N-Acetyl-L-glutamate => N-Acetyl-L-glutamate 5-phosphate. ATP + N-Acetyl-L-glutamate <=> ADP + N-Acetyl-L-glutamate 5-phosphate (R02649, EC 2.7.2.8). Catalysed by acetylglutamate kinase: argB (KSS93_02555).
Step 3: N-Acetyl-L-glutamate 5-phosphate => N-Acetyl-L-glutamate 5-semialdehyde. N-Acetyl-L-glutamate 5-semialdehyde + Orthophosphate + NADP+ <=> N-Acetyl-L-glutamate 5-phosphate + NADPH + H+ (R03443, EC 1.2.1.38). Catalysed by N-acetyl-gamma-glutamyl-phosphate reductase: argC (KSS93_05575), argC (KSS93_14830).
Step 4: N-Acetyl-L-glutamate 5-semialdehyde => N-Acetylornithine. N-Acetylornithine + 2-Oxoglutarate <=> N-Acetyl-L-glutamate 5-semialdehyde + L-Glutamate (R02283, EC 2.6.1.11). Catalysed by acetylornithine/N-succinyldiaminopimelate aminotransferase: KSS93_05255.
Step 5: N-Acetylornithine => L-Ornithine. N-Acetylornithine + H2O <=> Acetate + L-Ornithine (R00669, EC 3.5.1.16). Catalysed by acetylornithine deacetylase: argE (KSS93_00950), argE (KSS93_14980). Alternatively: N-Acetylornithine + L-Glutamate <=> L-Ornithine + N-Acetyl-L-glutamate (R02282, EC 2.3.1.35). Catalysed by glutamate N-acetyltransferase / amino-acid N-acetyltransferase: argJ.

[Leucine biosynthesis, 2-oxoisovalerate => 2-oxoisocaproate (module M00432, complete in this genome)]
Step 1: 3-Methyl-2-oxobutanoic acid + Acetyl-CoA => alpha-Isopropylmalate. alpha-Isopropylmalate + CoA <=> Acetyl-CoA + 3-Methyl-2-oxobutanoic acid + H2O (R01213, EC 2.3.3.13). Catalysed by 2-isopropylmalate synthase: leuA (KSS93_24110).
Step 2: alpha-Isopropylmalate => (2R,3S)-3-Isopropylmalate. alpha-Isopropylmalate <=> 2-Isopropylmaleate + H2O (R03968, EC 4.2.1.33). Catalysed by 3-isopropylmalate/(R)-2-methylmalate dehydratase large subunit: leuC (KSS93_11310); 3-isopropylmalate/(R)-2-methylmalate dehydratase small subunit: leuD (KSS93_11315). Then: (2R,3S)-3-Isopropylmalate <=> 2-Isopropylmaleate + H2O (R04001, EC 4.2.1.33). Catalysed by 3-isopropylmalate/(R)-2-methylmalate dehydratase large subunit: leuC; 3-isopropylmalate/(R)-2-methylmalate dehydratase small subunit: leuD.
Step 3: (2R,3S)-3-Isopropylmalate => 4-Methyl-2-oxopentanoate. (2R,3S)-3-Isopropylmalate + NAD+ <=> (2S)-2-Isopropyl-3-oxosuccinate + NADH + H+ (R04426, EC 1.1.1.85). Catalysed by 3-isopropylmalate dehydrogenase: leuB (KSS93_11325). Then: 4-Methyl-2-oxopentanoate + CO2 <=> (2S)-2-Isopropyl-3-oxosuccinate (R01652). Non-enzymatic.

[Ectoine biosynthesis, aspartate => ectoine (module M00033, partly present)]
Step 1: L-Aspartate => 4-Phospho-L-aspartate. ATP + L-Aspartate <=> ADP + 4-Phospho-L-aspartate (R00480, EC 2.7.2.4). Catalysed by aspartate kinase: KSS93_22030.
Step 2: 4-Phospho-L-aspartate => L-Aspartate 4-semialdehyde. L-Aspartate 4-semialdehyde + Orthophosphate + NADP+ <=> 4-Phospho-L-aspartate + NADPH + H+ (R02291, EC 1.2.1.11). Catalysed by aspartate-semialdehyde dehydrogenase: asd (KSS93_11330).
Step 3: L-Aspartate 4-semialdehyde => L-2,4-Diaminobutanoate. L-Glutamate + L-Aspartate 4-semialdehyde <=> 2-Oxoglutarate + L-2,4-Diaminobutanoate (R06977, EC 2.6.1.76). Catalysed by diaminobutyrate-2-oxoglutarate transaminase: KSS93_13480, KSS93_20935.
Step 4: L-2,4-Diaminobutanoate => N(gamma)-Acetyldiaminobutyrate. Reaction R06978. No gene is listed for this step.
Step 5: N(gamma)-Acetyldiaminobutyrate => Ectoine. Reaction R06979. No gene is listed for this step.

[Isoleucine biosynthesis, pyruvate => 2-oxobutanoate (module M00535, partly present)]
Step 1: Pyruvate => (R)-2-Methylmalate. Reaction R07399. No gene is listed for this step.
Step 2: (R)-2-Methylmalate => 2-Methylmaleate. (R)-2-Methylmalate <=> 2-Methylmaleate + H2O (R03896, EC 4.2.1.35). Catalysed by 3-isopropylmalate/(R)-2-methylmalate dehydratase large subunit: leuC; 3-isopropylmalate/(R)-2-methylmalate dehydratase small subunit: leuD.
Step 3: 2-Methylmaleate => D-erythro-3-Methylmalate. 2-Methylmaleate + H2O <=> D-erythro-3-Methylmalate (R03898, EC 4.2.1.35). Catalysed by 3-isopropylmalate/(R)-2-methylmalate dehydratase large subunit: leuC; 3-isopropylmalate/(R)-2-methylmalate dehydratase small subunit: leuD.
Step 4: D-erythro-3-Methylmalate => 2-Oxobutanoate. 2-Oxobutanoate + CO2 + NADH + H+ <=> D-erythro-3-Methylmalate + NAD+ (R00994, EC 1.1.1.85). Catalysed by 3-isopropylmalate dehydrogenase: leuB.

[Further reactions]
2-Oxoglutarate <=> L-Glutamate. L-Alanine + 2-Oxoglutarate <=> Pyruvate + L-Glutamate (R00258, EC 2.6.1.2). Catalysed by alanine-synthesizing transaminase: KSS93_10890.
2-Oxoglutarate => Succinyl-CoA. 2-Oxoglutarate + CoA + NAD+ <=> Succinyl-CoA + CO2 + NADH + H+ (R08549, EC 1.2.1.105). Catalysed by 2-oxoglutarate dehydrogenase E1 component: KSS93_20800; dihydrolipoyl dehydrogenase: lpdA (KSS93_02140), lpdA (KSS93_20790), lpdA (KSS93_21960); 2-oxoglutarate dehydrogenase E2 component (dihydrolipoamide succinyltransferase): odhB (KSS93_20795).
2-Oxoadipate => Glutaryl-CoA. 2-Oxoadipate + CoA + NAD+ <=> Glutaryl-CoA + CO2 + NADH + H+ (R01933, EC 1.2.1.-). Catalysed by dihydrolipoyl dehydrogenase: lpdA; 2-oxoglutarate dehydrogenase E2 component (dihydrolipoamide succinyltransferase): odhB.
2-Oxoadipate <=> L-2-Aminoadipate. L-2-Aminoadipate + 2-Oxoglutarate <=> 2-Oxoadipate + L-Glutamate (R01939, EC 2.6.1.39). Catalysed by 2-aminoadipate transaminase: KSS93_14605.
Pyruvate => Acetyl-CoA. Pyruvate + CoA + NAD+ <=> Acetyl-CoA + CO2 + NADH + H+ (R00209, EC 1.2.1.104). Catalysed by pyruvate dehydrogenase E1 component: aceE (KSS93_05075); dihydrolipoyl dehydrogenase: lpdA; pyruvate dehydrogenase E2 component (dihydrolipoyllysine-residue acetyltransferase): aceF (KSS93_05070).
3-Methyl-2-oxobutanoic acid => 2-Methylpropanoyl-CoA. 3-Methyl-2-oxobutanoic acid + CoA + NAD+ <=> 2-Methylpropanoyl-CoA + CO2 + NADH + H+ (R01210, EC 1.2.1.25). Catalysed by 2-oxoisovalerate dehydrogenase E1 component subunit alpha: KSS93_21945; 2-oxoisovalerate dehydrogenase E1 component subunit beta: KSS93_21950; dihydrolipoyl dehydrogenase: lpdA; 2-oxoisovalerate dehydrogenase E2 component (dihydrolipoyl transacylase): KSS93_21955.
2-Oxobutanoate <=> (S)-2-Aminobutanoate. (S)-2-Aminobutanoate + 2-Oxoglutarate <=> 2-Oxobutanoate + L-Glutamate (R10991, EC 2.6.1.42). Catalysed by branched-chain amino acid aminotransferase: KSS93_14855.
(S)-3-Methyl-2-oxopentanoic acid => (S)-2-Methylbutanoyl-CoA. (S)-3-Methyl-2-oxopentanoic acid + CoA + NAD+ <=> (S)-2-Methylbutanoyl-CoA + CO2 + NADH + H+ (R03171, EC 1.2.1.25). Catalysed by 2-oxoisovalerate dehydrogenase E1 component subunit alpha: KSS93_21945; 2-oxoisovalerate dehydrogenase E1 component subunit beta: KSS93_21950; dihydrolipoyl dehydrogenase: lpdA; 2-oxoisovalerate dehydrogenase E2 component (dihydrolipoyl transacylase): KSS93_21955.
alpha-Isopropylmalate => (2R,3S)-3-Isopropylmalate. (2R,3S)-3-Isopropylmalate <=> alpha-Isopropylmalate (R10170, EC 4.2.1.33). Catalysed by 3-isopropylmalate/(R)-2-methylmalate dehydratase large subunit: leuC; 3-isopropylmalate/(R)-2-methylmalate dehydratase small subunit: leuD.
(2R,3S)-3-Isopropylmalate => 4-Methyl-2-oxopentanoate. (2R,3S)-3-Isopropylmalate + NAD+ <=> 4-Methyl-2-oxopentanoate + CO2 + NADH + H+ (R10052, EC 1.1.1.85). Catalysed by 3-isopropylmalate dehydrogenase: leuB.
4-Methyl-2-oxopentanoate <=> L-Leucine. L-Leucine + 2-Oxoglutarate <=> 4-Methyl-2-oxopentanoate + L-Glutamate (R01090, EC 2.6.1.42). Catalysed by branched-chain amino acid aminotransferase: KSS93_14855.
4-Methyl-2-oxopentanoate => 3-Methylbutanoyl-CoA. 4-Methyl-2-oxopentanoate + CoA + NAD+ <=> 3-Methylbutanoyl-CoA + CO2 + NADH + H+ (R01651, EC 1.2.1.25). Catalysed by 2-oxoisovalerate dehydrogenase E1 component subunit alpha: KSS93_21945; 2-oxoisovalerate dehydrogenase E1 component subunit beta: KSS93_21950; dihydrolipoyl dehydrogenase: lpdA; 2-oxoisovalerate dehydrogenase E2 component (dihydrolipoyl transacylase): KSS93_21955.
L-Alanine <=> Pyruvate. L-Alanine + Glyoxylate <=> Pyruvate + Glycine (R00369, EC 2.6.1.-). Catalysed by 2-aminoadipate transaminase: KSS93_14605.
2-(2'-Methylthio)ethylmalic acid <=> 3-(2'-Methylthio)ethylmalic acid (R08620, EC 4.2.1.170). Catalysed by 3-isopropylmalate/(R)-2-methylmalate dehydratase large subunit: leuC.
Links 2-Oxo-5-methylthiopentanoic acid and Homomethionine. 2-Oxo-5-methylthiopentanoic acid + L-Amino acid <=> Homomethionine + 2-Oxo acid (R08622, EC 2.6.1.-). Catalysed by branched-chain amino acid aminotransferase: KSS93_14855.
2-(3'-Methylthio)propylmalic acid <=> 3-(3'-Methylthio)propylmalic acid (R08624, EC 4.2.1.170). Catalysed by 3-isopropylmalate/(R)-2-methylmalate dehydratase large subunit: leuC.
Links 2-Oxo-6-methylthiohexanoic acid and Dihomomethionine. 2-Oxo-6-methylthiohexanoic acid + L-Amino acid <=> Dihomomethionine + 2-Oxo acid (R08626, EC 2.6.1.-). Catalysed by branched-chain amino acid aminotransferase: KSS93_14855.
2-(4'-Methylthio)butylmalic acid <=> 3-(4'-Methylthio)butylmalic acid (R08628, EC 4.2.1.170). Catalysed by 3-isopropylmalate/(R)-2-methylmalate dehydratase large subunit: leuC.
2-(5'-Methylthio)pentylmalic acid <=> 3-(5'-Methylthio)pentylmalic acid (R08634, EC 4.2.1.170). Catalysed by 3-isopropylmalate/(R)-2-methylmalate dehydratase large subunit: leuC.
2-(6'-Methylthio)hexylmalic acid <=> 3-(6'-Methylthio)hexylmalic acid (R08641, EC 4.2.1.170). Catalysed by 3-isopropylmalate/(R)-2-methylmalate dehydratase large subunit: leuC.
2-(7'-Methylthio)heptylmalic acid <=> 3-(7'-Methylthio)heptylmalic acid (R08645, EC 4.2.1.170). Catalysed by 3-isopropylmalate/(R)-2-methylmalate dehydratase large subunit: leuC.

[Modules complete in this genome]
Valine/isoleucine biosynthesis, pyruvate => valine / 2-oxobutanoate => isoleucine (M00019)
Ornithine biosynthesis, glutamate => ornithine (M00028)
Citrate cycle, first carbon oxidation, oxaloacetate => 2-oxoglutarate (M00010)
Citrate cycle, second carbon oxidation, 2-oxoglutarate => oxaloacetate (M00011)
Leucine biosynthesis, 2-oxoisovalerate => 2-oxoisocaproate (M00432)
Pyruvate oxidation, pyruvate => acetyl-CoA (M00307)
